Butanoate metabolism in Octadecabacter arcticus 238
Subsystem of Path2Models BMID000000142459, a genome-scale metabolic model of Octadecabacter arcticus 238. It holds 23 reactions and 45 genes.
The model assigns no subsystems; reactions are grouped by the KEGG pathway of their KEGG reaction, so a group may be only a fragment of its pathway. Arrows are two-way because the pipeline did not curate directions.

- H2O + crotonoyl-CoA(4-) ⇌ (S)-3-hydroxybutanoyl-CoA(4-) in the intracellular. (S)-3-Hydroxybutanoyl-CoA hydro-lyase (EC 4.2.1.-, 4.2.1.116, 4.2.1.17, 4.2.1.55), encoded by OA238_c33070 or OA238_c48670.
- H(+) + NADH(2-) + acetoacetyl-CoA(4-) ⇌ (S)-3-hydroxybutanoyl-CoA(4-) + NAD(+) in the intracellular. (S)-3-Hydroxybutanoyl-CoA:NAD+ oxidoreductase (EC 1.1.1.157, 1.1.1.211, 1.1.1.35), encoded by OA238_c33070 or OA238_c02350.
- (R)-3-hydroxybutanoyl-CoA(4-) ⇌ (S)-3-hydroxybutanoyl-CoA(4-) in the intracellular. (S)-3-Hydroxybutanoyl-CoA 3-epimerase (EC 5.1.2.3), encoded by OA238_c33070.
- H(+) + acetoacetyl-CoA(4-) + NADPH ⇌ (S)-3-hydroxybutanoyl-CoA(4-) + NADP(+) in the intracellular. (S)-3-Hydroxybutanoyl-CoA:NADP+ oxidoreductase (EC 1.1.1.157, 1.1.1.35), encoded by OA238_c02350 or OA238_c33070.
- 2 H(+) + succinate(2-) + NADPH ⇌ 4-oxobutanoate + H2O + NADP(+) in the intracellular. Succinate-semialdehyde:NADP+ oxidoreductase (EC 1.2.1.16, 1.2.1.79), encoded by OA238_c14620 or OA238_c18330 or OA238_c35120 or OA238_c42770.
- H(+) + acetoacetyl-CoA(4-) + NADPH ⇌ (R)-3-hydroxybutanoyl-CoA(4-) + NADP(+) in the intracellular. (R)-3-Hydroxybutanoyl-CoA:NADP+ oxidoreductase (EC 1.1.1.36), encoded by OA238_c37850.
- H2O + crotonoyl-CoA(4-) ⇌ (R)-3-hydroxybutanoyl-CoA(4-) in the intracellular. (3R)-3-Hydroxybutanoyl-CoA hydro-lyase (EC 1.1.1.36, 4.2.1.55), encoded by OA238_c48670.
- CoA + poly(3-hydroxybutyrate) ⇌ (R)-3-hydroxybutanoyl-CoA(4-) in the intracellular. R04254 (EC 2.3.1.-), encoded by OA238_c06940.
- 2 H(+) + NADH(2-) + succinate(2-) ⇌ 4-oxobutanoate + H2O + NAD(+) in the intracellular. Succinate-semialdehyde:NAD+ oxidoreductase (EC 1.2.1.16, 1.2.1.24), encoded by OA238_c14620 or OA238_c18330 or OA238_c35120 or OA238_c42770.
- (R)-3-hydroxybutanoate + NAD(+) ⇌ H(+) + NADH(2-) + acetoacetate in the intracellular. (R)-3-Hydroxybutanoate:NAD+ oxidoreductase (EC 1.1.1.30), encoded by OA238_c19810.
- acetoacetate + acetyl-CoA(4-) ⇌ (3S)-3-hydroxy-3-methylglutaryl-CoA(5-) in the intracellular. (S)-3-hydroxy-3-methylglutaryl-CoA acetoacetate-lyase (acetyl-CoA-forming) (EC 4.1.3.4), encoded by OA238_c28770.
- acetoacetate + succinyl-CoA(5-) ⇌ acetoacetyl-CoA(4-) + succinate(2-) in the intracellular. succinyl-CoA:acetoacetate CoA-transferase (EC 2.8.3.5), encoded by OA238_c31710 or OA238_c31720.
- CoA + acetoacetyl-CoA(4-) ⇌ 2 acetyl-CoA(4-) in the intracellular. Acetyl-CoA:acetyl-CoA C-acetyltransferase (EC 2.3.1.16, 2.3.1.9), encoded by OA238_160p1440 or OA238_c00230 or OA238_c33060 or OA238_c37860 or OA238_c40960 or OA238_c42670.
- CoA + pyruvate ⇌ acetyl-CoA(4-) + formate in the intracellular. Acetyl-CoA:formate C-acetyltransferase (EC 1.97.1.4, 2.3.1.54), encoded by OA238_160p1370 or OA238_c04150 or OA238_c11020 or OA238_c11030 or OA238_c11040 or OA238_c11670 or OA238_c14590 or OA238_c14600 or OA238_c39890 or OA238_c39900 or OA238_c39910 or OA238_c43230 or OA238_c43240.
- H(+) + CO(2) + reduced ferredoxin + acetyl-CoA(4-) ⇌ CoA + oxidized ferredoxin + pyruvate in the intracellular. pyruvate:ferredoxin 2-oxidoreductase (CoA-acetylating) (EC 1.2.7.-, 1.2.7.1), encoded by OA238_160p1370 or OA238_c04150 or OA238_c11020 or OA238_c11030 or OA238_c11040 or OA238_c11670 or OA238_c14590 or OA238_c14600 or OA238_c39890 or OA238_c39900 or OA238_c39910 or OA238_c43230 or OA238_c43240.
- H(+) + 2 pyruvate ⇌ CO(2) + 2-acetyllactate in the intracellular. pyruvate:pyruvate acetaldehydetransferase (decarboxylating) (EC 2.2.1.6, 4.1.3.18), encoded by OA238_c01700 or OA238_c23310 or OA238_c23320.
- 4-oxobutanoate + L-alanine zwitterion ⇌ 4-aminobutanoate + pyruvate in the intracellular. 4-aminobutyrate transaminase (pyruvate dependent) (EC 2.6.1.-, 2.6.1.96), encoded by OA238_c42780.
- 4-oxobutanoate + L-glutamate ⇌ 4-aminobutanoate + 2-oxoglutarate in the intracellular. 4-aminobutanoate:2-oxoglutarate aminotransferase (EC 2.6.1.19), encoded by OA238_c42780.
- succinate(2-) + Ubiquinone ⇌ Ubiquinol + fumarate(2-) in the intracellular. Succinate:ubiquinone oxidoreductase (EC 1.3.5.1), encoded by OA238_c04300 or OA238_c04310 or OA238_c04320 or OA238_c04340.
- fumarate(2-) ⇌ maleate(2-) in the intracellular. Maleate cis-trans-isomerase (EC 5.2.1.1), encoded by OA238_c03510 or OA238_c08150 or OA238_c23640.
- H(+) + NADH(2-) + butanoyl-CoA ⇌ butanal + CoA + NAD(+) in the intracellular. butanal:NAD+ oxidoreductase (CoA-acylating) (EC 1.2.1.10, 1.2.1.57), encoded by OA238_c24320.
- H(+) + NADH(2-) + (R)-acetoin ⇌ (R,R)-butane-2,3-diol + NAD(+) in the intracellular. (R,R)-Butane-2,3-diol:NAD+ oxidoreductase (EC 1.1.1.4), encoded by OA238_c14540.
- H(+) + NADH(2-) + butane-2,3-dione ⇌ (R)-acetoin + NAD(+) in the intracellular. (R)-Acetoin:NAD+ oxidoreductase (EC 1.1.1.303, 1.1.1.4, 1.1.1.5), encoded by OA238_c14540.

Genes: OA238_c33070, OA238_c02350, OA238_c48670, OA238_160p1440, OA238_c00230, OA238_c33060, OA238_c37860, OA238_c40960, OA238_c42670, OA238_c28770, OA238_c19810, OA238_c31710, OA238_c31720, OA238_c14620, OA238_c18330, OA238_c35120, OA238_c42770, OA238_c42780, OA238_c01700, OA238_c23310, OA238_c23320, OA238_c37850, OA238_c06940, OA238_c24320, OA238_c03510, OA238_c08150, OA238_c23640, OA238_c14540, OA238_160p1370, OA238_c04150, OA238_c11020, OA238_c11030, OA238_c11040, OA238_c11670, OA238_c14590, OA238_c14600, OA238_c39890, OA238_c39900, OA238_c39910, OA238_c43230, OA238_c43240, OA238_c04300, OA238_c04310, OA238_c04320, OA238_c04340